Campylobacter jejuni subsp. jejuni CF93-6 (ModelSEED/ProjectNotebooks): Reactions with no subsystem (part 1 of 2)
Organism: Campylobacter jejuni subsp. jejuni
321 reactions and 170 genes.

reaction | equation | compartment | EC | gene rule | PMID
rxn00950: Cystathionine L-homocysteine-lyase (deaminating) | Cystathionine + H2O -> Pyruvate + NH3 + Homocysteine | cytosol | 4.4.1.8 | peg_332 or peg_383 | -
rxn02185: 2-Acetolactate pyruvate-lyase (carboxylating) | TPP + ALCTT <-> Pyruvate + 2-Hydroxyethyl-ThPP | cytosol | 2.2.1.6 | peg_302 and peg_303 | -
rxn05938 | CO2 + Acetyl-CoA + H+ + Reducedferredoxin <-> Pyruvate + CoA + Oxidizedferredoxin | cytosol | 1.2.7.1 | peg_1642 | -
rxn05939: 2-oxoglutarate synthase (rev) | Succinyl-CoA + CO2 + H+ + Reducedferredoxin <-> 2-Oxoglutarate + CoA + Oxidizedferredoxin | cytosol | 1.2.7.3 | peg_525 and peg_526 and peg_523 and peg_524 | -
rxn02339: 4-Hydroxy-L-glutamate:2-oxoglutarate aminotransferase | 2-Oxoglutarate + 4-Hydroxy-L-glutamate <-> L-Glutamate + 4-Hydroxy-2-oxoglutarate | cytosol | 2.6.1.23 | peg_1287 or peg_964 | -
rxn01210: 10-Formyltetrahydrofolate:L-glutamate ligase (ADP-forming) | L-Glutamate + ATP + 10-Formyltetrahydrofolate -> 10-Formyl-THF-L-glutamate + Phosphate + ADP + H+ | cytosol | 6.3.2.12, 6.3.2.17 | peg_127 | -
rxn05296: Protein synthesis (B. subtilis) | 0.3526 L-Threonine + 0.4928 L-Glutamate + 0.2801 L-Aspartate + 0.2097 L-Tyrosine + 0.3041 L-Proline + 0.1546 L-Histidine + 0.1028 L-Tryptophan + 0.4091 L-Serine + 0.5051 L-Alanine + 0.5107 L-Isoleucine + 0.2145 L-Methionine + 0.6114 L-Lysine + 0.1073 L-Cysteine + 0.4928 L-Glutamine + 0.7723 Glycine + 0.3329 L-Phenylalanine + 0.5807 L-Valine + 0.3653 L-Arginine + 0.2801 L-Asparagine + 0.6555 L-Leucine <-> Protein | cytosol | - | peg_124 and peg_168 and peg_43 and peg_164 and peg_888 and peg_924 and peg_961 and peg_489 and peg_837 and peg_838 and peg_1514 and peg_1436 and peg_1435 and peg_1434 and peg_1639 and peg_1638 and peg_1231 and peg_1230 and peg_531 and peg_1433 and peg_1234 and peg_1432 and peg_1431 and peg_174 and peg_691 and peg_1430 and peg_692 and peg_778 and peg_779 and peg_774 and peg_1070 and peg_216 and peg_810 and peg_849 and peg_1426 and peg_1425 and peg_1424 and peg_1423 and peg_1665 and peg_1429 and peg_1748 and peg_1428 and peg_1427 and peg_1422 and peg_1421 and peg_1068 and peg_1420 and peg_21 and peg_1342 and peg_780 and peg_701 and peg_505 and peg_704 and peg_1060 and peg_1534 and peg_1533 and peg_1419 and peg_36 and peg_673 and peg_795 and peg_1059 and peg_1532 and peg_1531 and peg_1376 and peg_1375 and peg_796 and peg_1292 and peg_753 and peg_951 and peg_238 and peg_634 and peg_1129 and peg_1529 | -
bio00070: Biomass | 5.78804e-06 Tetrahydrofolate + 0.000106838 Mg + 40 H2O + 6.41026e-05 Ca2+ + 1.67336e-05 phosphatidylethanolamine dioctadecanoyl + 7.18236e-06 ACP + 4.57875e-05 fe3 + 4.57875e-05 Fe2+ + 6.81942e-06 Riboflavin + 3.15338e-05 Peptidoglycan polymer (n subunits) + 1.66889e-05 Dianteisoheptadecanoylphosphatidylglycerol + 40 ATP + 1.73853e-05 Diisoheptadecanoylphosphatidylethanolamine + 1.66889e-05 Diisoheptadecanoylphosphatidylglycerol + 7.08316e-06 GMP + 3.46033e-06 NADP + 6.42632e-06 S-Adenosyl-L-methionine + 1.60875e-05 Phosphatidylglycerol dioctadecanoyl + 1.04232e-05 Pyridoxal phosphate + 5.34188e-06 CTP + 6.39427e-06 CDP + 5.44395e-06 10-Formyltetrahydrofolate + 4.662e-05 Mn2+ + 7.32601e-05 Cl- + 3.58115e-06 Menaquinone 8 + 0.5 Protein + 1.7325e-05 Spermidine + 6.76407e-05 Bactoprenyl diphosphate + 6.06171e-06 TPP + 3.94477e-05 Zn2+ + 6.57462e-05 K+ + 4.34594e-05 Co2+ + 5.81429e-06 GDP + 1.45688e-05 PPi + 7.96305e-06 CMP + 1.49844e-05 core oligosaccharide lipid A + 7.4107e-06 AMP + 3.27472e-06 FAD + 3.35616e-06 CoA + 1.73853e-05 Dianteisoheptadecanoylphosphatidylethanolamine + 4.07e-05 Cu2+ + 5.61073e-06 5-Methyltetrahydrofolate + 3.65257e-06 2-Demethylmenaquinone 8 + 0.025 DNA + 3.87327e-06 NAD + 4.93097e-06 GTP + 2.67094e-05 Sulfate + 3.53182e-06 Ubiquinone-8 + 0.05 mRNA -> Biomass + 3.15338e-05 Peptidoglycan polymer (n-1 subunits) + 7.18236e-06 apo-ACP + 40 Phosphate + 40 ADP + 40 H+ | cytosol | - | BOF | -
rxn10199: Peptidoglycan subunit synthesis | Peptidoglycan polymer (n-1 subunits) + Undecaprenyl-diphospho-N-acetylmuramoyl--N-acetylglucosamine-L-ala-D-glu-meso-2-6-diaminopimeloyl-D-ala-D-ala <-> Bactoprenyl diphosphate + Peptidoglycan polymer (n subunits) | cytosol | - | peg_812 | -
rxn12640: aminopeptidase | H2O + ala-L-glu-L <-> L-Glutamate + L-Alanine | cytosol | - | peg_1473 or peg_1731 or peg_1702 | -
rxn12634: aminopeptidase | H2O + gly-glu-L <-> L-Glutamate + Glycine | cytosol | - | peg_1473 or peg_1731 or peg_1702 | -
rxn12641: aminopeptidase | H2O + L-alanylglycine <-> L-Alanine + Glycine | cytosol | 3.4.13.18 | peg_1473 or peg_1731 or peg_1702 | -
rxn12645: aminopeptidase | H2O + gly-asn-L <-> Glycine + L-Asparagine | cytosol | - | peg_1473 or peg_1731 or peg_1702 | -
rxn12646: aminopeptidase | H2O + Gly-Gln <-> L-Glutamine + Glycine | cytosol | 3.4.13.18 | peg_1473 or peg_1731 or peg_1702 | -
rxn12845: Gly-Leu aminopeptidase | H2O + Gly-Leu <-> Glycine + L-Leucine | cytosol | 3.4.11.2 | peg_1473 or peg_1731 or peg_1702 | -
rxn12846: Gly-Phe aminopeptidase | H2O + Gly-Phe <-> Glycine + L-Phenylalanine | cytosol | 3.4.11.2 | peg_1473 or peg_1731 or peg_1702 | -
rxn12847: Gly-Try aminopeptidase | H2O + Gly-Tyr <-> Glycine + L-Tyrosine | cytosol | 3.4.11.2 | peg_1473 or peg_1731 or peg_1702 | -
rxn12844: Gly-Cys aminopeptidase | Gly-Cys + H2O <-> L-Cysteine + Glycine | cytosol | 3.4.11.2 | peg_1473 or peg_1731 or peg_1702 | -
rxn12637: aminopeptidase | H2O + gly-asp-L <-> L-Aspartate + Glycine | cytosol | 3.4.13.18 | peg_1473 or peg_1731 or peg_1702 | -
rxn12635: aminopeptidase | H2O + Gly-Met <-> L-Methionine + Glycine | cytosol | 3.4.13.18 | peg_1473 or peg_1731 or peg_1702 | -
rxn12636: aminopeptidase | H2O + H+ + met-L-ala-L <-> L-Alanine + L-Methionine | cytosol | - | peg_1473 or peg_1731 or peg_1702 | -
rxn12642: aminopeptidase | H2O + Ala-His <-> L-Alanine + L-Histidine | cytosol | 3.4.13.18 | peg_1473 or peg_1731 or peg_1702 | -
rxn12643: aminopeptidase | H2O + Ala-Leu <-> L-Alanine + L-Leucine | cytosol | 3.4.13.18 | peg_1473 or peg_1731 or peg_1702 | -
rxn12644: aminopeptidase | H2O + ala-L-Thr-L <-> L-Threonine + L-Alanine | cytosol | - | peg_1473 or peg_1731 or peg_1702 | -
rxn12639: aminopeptidase | H2O + Ala-Gln <-> L-Alanine + L-Glutamine | cytosol | 3.4.13.18 | peg_1473 or peg_1731 or peg_1702 | -
rxn12633: aminopeptidase | ala-L-asp-L + H2O <-> L-Alanine + L-Aspartate | cytosol | 3.4.13.18 | peg_1473 or peg_1731 or peg_1702 | -
rxn09310: thiazole phosphate synthesis | L-Cysteine + ATP + 1-deoxy-D-xylulose5-phosphate + L-Tyrosine -> L-Alanine + AMP + CO2 + 4-Methyl-5--2-phosphoethyl-thiazole + H2O + 4-Hydroxy-benzylalcohol + PPi | cytosol | - | peg_1371 and peg_1037 and peg_1039 and peg_1038 and peg_1040 | -
rxn05733: cysteine synthase (Thiosulfate) | O-Acetyl-L-serine + trdrd + H2S2O3 <-> trdox + Acetate + L-Cysteine + Sulfite | cytosol | 2.5.1.47, 2.5.1.49 | GAP | -
rxn03194: (S)-2-Aceto-2-hydroxybutanoate pyruvate-lyase (carboxylating) | 2-Oxobutyrate + 2-Hydroxyethyl-ThPP <-> 2-Aceto-2-hydroxybutanoate + TPP | cytosol | 2.2.1.6 | peg_302 and peg_303 | -
rxn09997: 4-amino-5-hydroxymethyl-2-methylpyrimidine synthetase | H2O + AIR <-> Glycolaldehyde + Phosphate + Toxopyrimidine + 0.5 O2 + 2 H+ | cytosol | - | peg_756 | -
rxn00973: citrate hydro-lyase | Citrate <-> Isocitrate | cytosol | 4.2.1.3 | peg_891 | -
rxn08655: Glycolate oxidase | Glycolate + Ubiquinone-8 <-> Glyoxalate + Ubiquinol-8 | cytosol | - | peg_7 | -
rxn00558: D-Glucose-6-phosphate ketol-isomerase | D-glucose-6-phosphate <-> D-fructose-6-phosphate | cytosol | 5.3.1.9 | peg_1588 | -
rxn08298: diacylglycerol kinase (n-C16:1) | ATP + 1,2-Diacyl-sn-glycerol dihexadec-9-enoyl <-> 1,2-dihexadec-9-enoyl-sn-glycerol 3-phosphate + ADP | cytosol | 2.7.1.107 | peg_1388 | -
rxn09127: Phospholipase A1 (phosphatidate, n-C16:1) (periplasm) | H2O + 1,2-dihexadec-9-enoyl-sn-glycerol 3-phosphate <-> hexadecenoate + 2-hexadec-9-enoyl-sn-glycerol 3-phosphate + H+ | cytosol | 3.1.1.32 | peg_398 | -
rxn09148: Phospholipase A2 (phosphatidate, n-C16:1) (periplasm) | H2O + 1,2-dihexadec-9-enoyl-sn-glycerol 3-phosphate <-> hexadecenoate + 1-hexadec-9-enoyl-sn-glycerol 3-phosphate + H+ | cytosol | 3.1.1.4 | peg_398 | -
rxn09134: Phospholipase A1 (phosphatidylethanolamine, n-C16:1) (periplasm) | H2O + phosphatidylethanolamine dihexadec-9enoyl <-> hexadecenoate + 2-Acyl-sn-glycero-3-phosphoethanolamine hexadec-9-enoyl + H+ | cytosol | 3.1.1.32 | peg_398 | -
rxn09141: Phospholipase A1 (phosphatidylglycerol, n-C16:1) (periplasm) | H2O + Phosphatidylglycerol dihexadec-9-enoyl <-> hexadecenoate + 2-Acyl-sn-glycero-3-phosphoglycerol hexadec-9-enoyl + H+ | cytosol | 3.1.1.32 | peg_398 | -
rxn09155: Phospholipase A2 (phosphatidylethanolamine, n-C16:1) (periplasm) | H2O + phosphatidylethanolamine dihexadec-9enoyl <-> hexadecenoate + 1-Acyl-sn-glycero-3-phosphoethanolamine hexadec-9-enoyl + H+ | cytosol | 3.1.1.4 | peg_398 | -
rxn09162: Phospholipase A2 (phosphatidylglycerol, n-C16:1) (periplasm) | H2O + Phosphatidylglycerol dihexadec-9-enoyl <-> hexadecenoate + 1-Acyl-sn-glycero-3-phosphoglycerol hexadec-9-enoyl + H+ | cytosol | 3.1.1.4 | peg_398 | -
rxn08087: 1-hexadec-7-enoyl-sn-glycerol 3-phosphate O-acyltransferase (n-C16:1) | Hexadecenoyl-ACP + 1-hexadec-9-enoyl-sn-glycerol 3-phosphate -> 1,2-dihexadec-9-enoyl-sn-glycerol 3-phosphate + ACP | cytosol | 2.3.1.51 | peg_820 | -
rxn05358: 2-methylbutanoyl-CoA:[acyl-carrier-protein] transferase | 2-Methylbutyryl-CoA + ACP <-> 2-methylbutyryl-ACP + CoA | cytosol | 2.3.1.0 | peg_1252 | -
rxn05359: 4-methyl-3-oxo-hexanoyl-ACP:malonyl-[acyl-carrier-protein] C-acyltransferase (decarboxylating) | 2-methylbutyryl-ACP + Malonyl-acyl-carrierprotein- + H+ -> CO2 + ACP + 4-methyl-3-oxo-hexanoyl-ACP | cytosol | 2.3.1.0 | peg_475 or peg_742 or peg_632 | -
rxn05383: 3-methylbutanoyl-CoA:[acyl-carrier-protein] transferase | Isovaleryl-CoA + ACP <-> CoA + isovaleryl-ACP | cytosol | 2.3.1.0 | peg_1252 | -
rxn05384: 3-methylbutanoyl-ACP:malonyl-[acyl-carrier-protein] C-acyltransferase (decarboxylating) | Malonyl-acyl-carrierprotein- + isovaleryl-ACP + H+ -> 5-methyl-3-oxo-hexanoyl-ACP + CO2 + ACP | cytosol | 2.3.1.0 | peg_475 or peg_742 or peg_632 | -
rxn05452: 14-methyl-hexa-decanoyl-ACP:[acyl-carrier-protein] transferase | 14-methyl-hexa-decanoyl-ACP + CoA <-> fa12coa + ACP | cytosol | 2.3.1.0 | peg_1252 | -
rxn10215: anteisoheptadecanoyl-1-acylglycerol-3-phosphate O-acyltransferase | 1-anteisoheptadecanoyl-sn-glycerol 3-phosphate + fa12coa -> 1,2-dianteisoheptadecanoyl-sn-glycerol 3-phosphate + CoA | cytosol | 2.3.1.51 | peg_820 | -
rxn10221: anteisoheptadecanoyl-phosphatidate cytidylyltransferase | 1,2-dianteisoheptadecanoyl-sn-glycerol 3-phosphate + CTP <-> CDP-1,2-dianteisoheptadecanoylglycerol + PPi | cytosol | 2.7.7.41 | peg_401 | -
rxn10227: anteisoheptadecanoyl-CDPdiacylglycerol-serine O-phosphatidyltransferase | L-Serine + CDP-1,2-dianteisoheptadecanoylglycerol -> Dianteisoheptadecanoylphosphatidylserine + H+ + CMP | cytosol | 2.7.8.8 | peg_101 | -
rxn10233: anteisoheptadecanoyl-phosphatidylserine decarboxylase | Dianteisoheptadecanoylphosphatidylserine + 2 H+ <-> CO2 + Dianteisoheptadecanoylphosphatidylethanolamine | cytosol | 4.1.1.65 | peg_880 | -
rxn10260: anteisoheptadecanoyl-CDPdiacylglycerol:sn-glycerol-3-phosphate 3-phosphatidyltransferase | Glycerol-3-phosphate + CDP-1,2-dianteisoheptadecanoylglycerol <-> CMP + Dianteisoheptadecanoylphosphatidylglycerophosphate | cytosol | 2.7.8.5 | peg_1065 | -
rxn10266: anteisoheptadecanoyl-Phosphatidylglycerophosphate phosphohydrolase | H2O + Dianteisoheptadecanoylphosphatidylglycerophosphate -> Dianteisoheptadecanoylphosphatidylglycerol + Phosphate + H+ | cytosol | 3.1.3.27 | peg_1515 | -
rxn10254: anteisoheptadecanoyl-Diacylglycerol kinase | ATP + 1,2-Dianteisoheptadecanoyl-sn-glycerol <-> 1,2-dianteisoheptadecanoyl-sn-glycerol 3-phosphate + ADP | cytosol | 2.7.1.107 | peg_1388 | -
rxn10206: anteisoheptadecanoyl-glycerol-3-phosphate O-acyltransferase | fa12coa + Glycerol-3-phosphate -> 1-anteisoheptadecanoyl-sn-glycerol 3-phosphate + CoA | cytosol | 2.3.1.15 | peg_660 and peg_633 | -
rxn05453: 13-methyl-tetra-decanoyl-ACP:[acyl-carrier-protein] transferase | CoA + 13-methyl-tetra-decanoyl-ACP <-> ACP + fa3coa | cytosol | 2.3.1.0 | peg_1252 | -
rxn10217: isopentadecanoyl-1-acylglycerol-3-phosphate O-acyltransferase | 1-isopentadecanoyl-sn-glycerol 3-phosphate + fa3coa -> CoA + 1,2-diisopentadecanoyl-sn-glycerol 3-phosphate | cytosol | 2.3.1.51 | peg_820 | -
rxn10223: isopentadecanoyl-phosphatidate cytidylyltransferase | 1,2-diisopentadecanoyl-sn-glycerol 3-phosphate + CTP <-> CDP-1,2-diisopentadecanoylglycerol + PPi | cytosol | 2.7.7.41 | peg_401 | -
rxn10229: isopentadecanoyl-CDPdiacylglycerol-serine O-phosphatidyltransferase | L-Serine + CDP-1,2-diisopentadecanoylglycerol -> Diisopentadecanoylphosphatidylserine + H+ + CMP | cytosol | 2.7.8.8 | peg_101 | -
rxn10235: isopentadecanoyl-phosphatidylserine decarboxylase | Diisopentadecanoylphosphatidylserine + 2 H+ <-> CO2 + Diisopentadecanoylphosphatidylethanolamine | cytosol | 4.1.1.65 | peg_880 | -
rxn10262: isopentadecanoyl-CDPdiacylglycerol:sn-glycerol-3-phosphate 3-phosphatidyltransferase | Glycerol-3-phosphate + CDP-1,2-diisopentadecanoylglycerol <-> Diisopentadecanoylphosphatidylglycerophosphate + CMP | cytosol | 2.7.8.5 | peg_1065 | -
rxn10268: isopentadecanoyl-Phosphatidylglycerophosphate phosphohydrolase | H2O + Diisopentadecanoylphosphatidylglycerophosphate -> Diisopentadecanoylphosphatidylglycerol + Phosphate + H+ | cytosol | 3.1.3.27 | peg_1515 | -
rxn10256: isopentadecanoyl-Diacylglycerol kinase | 1,2-Diisopentadecanoyl-sn-glycerol + ATP <-> 1,2-diisopentadecanoyl-sn-glycerol 3-phosphate + ADP | cytosol | 2.7.1.107 | peg_1388 | -
rxn10208: isopentadecanoyl-glycerol-3-phosphate O-acyltransferase | Glycerol-3-phosphate + fa3coa -> CoA + 1-isopentadecanoyl-sn-glycerol 3-phosphate | cytosol | 2.3.1.15 | peg_660 and peg_633 | -
rxn05454: 15-methyl-hexa-decanoyl-ACP:[acyl-carrier-protein] transferase | CoA + 15-methyl-hexa-decanoyl-ACP <-> fa11coa + ACP | cytosol | 2.3.1.0 | peg_1252 | -
rxn10214: isoheptadecanoyl-1-acylglycerol-3-phosphate O-acyltransferase | fa11coa + 1-isoheptadecanoyl-sn-glycerol 3-phosphate -> CoA + 1,2-diisoheptadecanoyl-sn-glycerol 3-phosphate | cytosol | 2.3.1.51 | peg_820 | -
rxn10220: isoheptadecanoyl-phosphatidate cytidylyltransferase | 1,2-diisoheptadecanoyl-sn-glycerol 3-phosphate + CTP <-> CDP-1,2-diisoheptadecanoylglycerol + PPi | cytosol | 2.7.7.41 | peg_401 | -
rxn10226: isoheptadecanoyl-CDPdiacylglycerol-serine O-phosphatidyltransferase | L-Serine + CDP-1,2-diisoheptadecanoylglycerol -> Diisoheptadecanoylphosphatidylserine + H+ + CMP | cytosol | 2.7.8.8 | peg_101 | -
rxn10232: isoheptadecanoyl-phosphatidylserine decarboxylase | Diisoheptadecanoylphosphatidylserine + 2 H+ <-> CO2 + Diisoheptadecanoylphosphatidylethanolamine | cytosol | 4.1.1.65 | peg_880 | -
rxn10259: isoheptadecanoyl-CDPdiacylglycerol:sn-glycerol-3-phosphate 3-phosphatidyltransferase | CDP-1,2-diisoheptadecanoylglycerol + Glycerol-3-phosphate <-> CMP + Diisoheptadecanoylphosphatidylglycerophosphate | cytosol | 2.7.8.5 | peg_1065 | -
rxn10265: isoheptadecanoyl-Phosphatidylglycerophosphate phosphohydrolase | H2O + Diisoheptadecanoylphosphatidylglycerophosphate -> Phosphate + Diisoheptadecanoylphosphatidylglycerol + H+ | cytosol | 3.1.3.27 | peg_1515 | -
rxn10253: isoheptadecanoyl-Diacylglycerol kinase | 1,2-Diisoheptadecanoyl-sn-glycerol + ATP <-> ADP + 1,2-diisoheptadecanoyl-sn-glycerol 3-phosphate | cytosol | 2.7.1.107 | peg_1388 | -
rxn10205: isoheptadecanoyl-glycerol-3-phosphate O-acyltransferase | fa11coa + Glycerol-3-phosphate -> 1-isoheptadecanoyl-sn-glycerol 3-phosphate + CoA | cytosol | 2.3.1.15 | peg_660 and peg_633 | -
rxn05455: 12-methyl-tridecanoyl-ACP:[acyl-carrier-protein] transferase | CoA + 12-methyl-tridecanoyl-ACP <-> fa1coa + ACP | cytosol | 2.3.1.0 | peg_1252 | -
rxn10216: isotetradecanoyl-1-acylglycerol-3-phosphate O-acyltransferase | 1-isotetradecanoyl-sn-glycerol 3-phosphate + fa1coa -> CoA + 1,2-diisotetradecanoyl-sn-glycerol 3-phosphate | cytosol | 2.3.1.51 | peg_820 | -
rxn10222: isotetradecanoyl-phosphatidate cytidylyltransferase | 1,2-diisotetradecanoyl-sn-glycerol 3-phosphate + CTP <-> PPi + CDP-1,2-diisotetradecanoylglycerol | cytosol | 2.7.7.41 | peg_401 | -
rxn10228: isotetradecanoyl-CDPdiacylglycerol-serine O-phosphatidyltransferase | L-Serine + CDP-1,2-diisotetradecanoylglycerol -> Diisotetradecanoylphosphatidylserine + H+ + CMP | cytosol | 2.7.8.8 | peg_101 | -
rxn10234: isotetradecanoyl-phosphatidylserine decarboxylase | Diisotetradecanoylphosphatidylserine + 2 H+ <-> Diisotetradecanoylphosphatidylethanolamine + CO2 | cytosol | 4.1.1.65 | peg_880 | -
rxn10261: isotetradecanoyl-CDPdiacylglycerol:sn-glycerol-3-phosphate 3-phosphatidyltransferase | Glycerol-3-phosphate + CDP-1,2-diisotetradecanoylglycerol <-> Diisotetradecanoylphosphatidylglycerophosphate + CMP | cytosol | 2.7.8.5 | peg_1065 | -
rxn10267: isotetradecanoyl-Phosphatidylglycerophosphate phosphohydrolase | Diisotetradecanoylphosphatidylglycerophosphate + H2O -> Phosphate + Diisotetradecanoylphosphatidylglycerol + H+ | cytosol | 3.1.3.27 | peg_1515 | -
rxn10255: isotetradecanoyl-Diacylglycerol kinase | ATP + 1,2-Diisotetradecanoyl-sn-glycerol <-> 1,2-diisotetradecanoyl-sn-glycerol 3-phosphate + ADP | cytosol | 2.7.1.107 | peg_1388 | -
rxn10207: isotetradecanoyl-glycerol-3-phosphate O-acyltransferase | Glycerol-3-phosphate + fa1coa -> 1-isotetradecanoyl-sn-glycerol 3-phosphate + CoA | cytosol | 2.3.1.15 | peg_660 and peg_633 | -
rxn05451: 12-methyl-tetra-decanoyl-ACP:[acyl-carrier-protein] transferase | CoA + 12-methyl-tetra-decanoyl-ACP <-> fa4coa + ACP | cytosol | 2.3.1.0 | peg_1252 | -
rxn10218: anteisopentadecanoyl-1-acylglycerol-3-phosphate O-acyltransferase | 1-anteisopentadecanoyl-sn-glycerol 3-phosphate + fa4coa -> 1,2-dianteisopentadecanoyl-sn-glycerol 3-phosphate + CoA | cytosol | 2.3.1.51 | peg_820 | -
rxn10224: anteisopentadecanoyl-phosphatidate cytidylyltransferase | 1,2-dianteisopentadecanoyl-sn-glycerol 3-phosphate + CTP <-> CDP-1,2-dianteisopentadecanoylglycerol + PPi | cytosol | 2.7.7.41 | peg_401 | -
rxn10230: anteisopentadecanoyl-CDPdiacylglycerol-serine O-phosphatidyltransferase | L-Serine + CDP-1,2-dianteisopentadecanoylglycerol -> Dianteisopentadecanoylphosphatidylserine + H+ + CMP | cytosol | 2.7.8.8 | peg_101 | -
rxn10236: anteisopentadecanoyl-phosphatidylserine decarboxylase | Dianteisopentadecanoylphosphatidylserine + 2 H+ <-> CO2 + Dianteisopentadecanoylphosphatidylethanolamine | cytosol | 4.1.1.65 | peg_880 | -
rxn10263: anteisopentadecanoyl-CDPdiacylglycerol:sn-glycerol-3-phosphate 3-phosphatidyltransferase | CDP-1,2-dianteisopentadecanoylglycerol + Glycerol-3-phosphate <-> Dianteisopentadecanoylphosphatidylglycerophosphate + CMP | cytosol | 2.7.8.5 | peg_1065 | -
rxn10269: anteisopentadecanoyl-Phosphatidylglycerophosphate phosphohydrolase | Dianteisopentadecanoylphosphatidylglycerophosphate + H2O -> Dianteisopentadecanoylphosphatidylglycerol + Phosphate + H+ | cytosol | 3.1.3.27 | peg_1515 | -
rxn10257: anteisopentadecanoyl-Diacylglycerol kinase | ATP + 1,2-Dianteisopentadecanoyl-sn-glycerol <-> 1,2-dianteisopentadecanoyl-sn-glycerol 3-phosphate + ADP | cytosol | 2.7.1.107 | peg_1388 | -
rxn10209: anteisopentadecanoyl-glycerol-3-phosphate O-acyltransferase | Glycerol-3-phosphate + fa4coa -> 1-anteisopentadecanoyl-sn-glycerol 3-phosphate + CoA | cytosol | 2.3.1.15 | peg_660 and peg_633 | -
rxn05456: 14-methyl-pentadecanoyl-ACP:[acyl-carrier-protein] transferase | 14-methyl-pentadecanoyl-ACP + CoA <-> ACP + fa6coa | cytosol | 2.3.1.0 | peg_1252 | -
rxn10210: isohexadecanoyl-glycerol-3-phosphate O-acyltransferase | Glycerol-3-phosphate + fa6coa -> 1-isohexadecanoyl-sn-glycerol 3-phosphate + CoA | cytosol | 2.3.1.15 | peg_660 and peg_633 | -
rxn10219: isohexadecanoyl-1-acylglycerol-3-phosphate O-acyltransferase | 1-isohexadecanoyl-sn-glycerol 3-phosphate + fa6coa -> 1,2-diisohexadecanoyl-sn-glycerol 3-phosphate + CoA | cytosol | 2.3.1.51 | peg_820 | -
rxn10225: isohexadecanoyl-phosphatidate cytidylyltransferase | 1,2-diisohexadecanoyl-sn-glycerol 3-phosphate + CTP <-> CDP-1,2-diisohexadecanoylglycerol + PPi | cytosol | 2.7.7.41 | peg_401 | -
rxn10231: isohexadecanoyl-CDPdiacylglycerol-serine O-phosphatidyltransferase | L-Serine + CDP-1,2-diisohexadecanoylglycerol -> Diisohexadecanoylphosphatidylserine + H+ + CMP | cytosol | 2.7.8.8 | peg_101 | -
rxn10237: isohexadecanoyl-phosphatidylserine decarboxylase | Diisohexadecanoylphosphatidylserine + 2 H+ <-> CO2 + Diisohexadecanoylphosphatidylethanolamine | cytosol | 4.1.1.65 | peg_880 | -
rxn10264: isohexadecanoyl-CDPdiacylglycerol:sn-glycerol-3-phosphate 3-phosphatidyltransferase | CDP-1,2-diisohexadecanoylglycerol + Glycerol-3-phosphate <-> Diisohexadecanoylphosphatidylglycerophosphate + CMP | cytosol | 2.7.8.5 | peg_1065 | -
rxn10270: isohexadecanoyl-Phosphatidylglycerophosphate phosphohydrolase | H2O + Diisohexadecanoylphosphatidylglycerophosphate -> Diisohexadecanoylphosphatidylglycerol + Phosphate + H+ | cytosol | 3.1.3.27 | peg_1515 | -
rxn10258: isohexadecanoyl-Diacylglycerol kinase | ATP + 1,2-Diisohexadecanoyl-sn-glycerol <-> 1,2-diisohexadecanoyl-sn-glycerol 3-phosphate + ADP | cytosol | 2.7.1.107 | peg_1388 | -
rxn05457: tetradecanoyl-ACP:[acyl-carrier-protein] transferase | CoA + Myristoyl-ACP <-> Myristoyl-CoA + ACP | cytosol | - | peg_1252 | -
rxn10212: myristoyl-1-acylglycerol-3-phosphate O-acyltransferase | 1-tetradecanoyl-sn-glycerol 3-phosphate + Myristoyl-CoA -> 1,2-ditetradecanoyl-sn-glycerol 3-phosphate + CoA | cytosol | 2.3.1.51 | peg_820 | -
rxn09124: Phospholipase A1 (phosphatidate, n-C14:0) (periplasm) | 1,2-ditetradecanoyl-sn-glycerol 3-phosphate + H2O <-> Myristic acid + 2-tetradecanoyl-sn-glycerol 3-phosphate + H+ | cytosol | 3.1.1.32 | peg_398 | -
rxn09131: Phospholipase A1 (phosphatidylethanolamine, n-C14:0) (periplasm) | H2O + phosphatidylethanolamine ditetradecanoyl <-> Myristic acid + 2-Acyl-sn-glycero-3-phosphoethanolamine tetradecanoyl + H+ | cytosol | 3.1.1.32 | peg_398 | -
rxn09145: Phospholipase A2 (phosphatidate, n-C14:0) (periplasm) | 1,2-ditetradecanoyl-sn-glycerol 3-phosphate + H2O <-> Myristic acid + 1-tetradecanoyl-sn-glycerol 3-phosphate + H+ | cytosol | 3.1.1.4 | peg_398 | -
rxn09152: Phospholipase A2 (phosphatidylethanolamine, n-C14:0) (periplasm) | H2O + phosphatidylethanolamine ditetradecanoyl <-> Myristic acid + H+ + 1-Acyl-sn-glycero-3-phosphoethanolamine tetradecanoyl | cytosol | 3.1.1.4 | peg_398 | -
rxn09138: Phospholipase A1 (phosphatidylglycerol, n-C14:0) (periplasm) | H2O + Phosphatidylglycerol ditetradecanoyl <-> Myristic acid + 2-Acyl-sn-glycero-3-phosphoglycerol tetradecanoyl + H+ | cytosol | 3.1.1.32 | peg_398 | -
rxn09159: Phospholipase A2 (phosphatidylglycerol, n-C14:0) (periplasm) | H2O + Phosphatidylglycerol ditetradecanoyl <-> Myristic acid + 1-Acyl-sn-glycero-3-phosphoglycerol tetradecanoyl + H+ | cytosol | 3.1.1.4 | peg_398 | -
rxn08084: 1-tetradecanoyl-sn-glycerol 3-phosphate O-acyltransferase (n-C14:0) | 1-tetradecanoyl-sn-glycerol 3-phosphate + Myristoyl-ACP -> 1,2-ditetradecanoyl-sn-glycerol 3-phosphate + ACP | cytosol | 2.3.1.51 | peg_820 | -
rxn05459: stearyl-ACP:[acyl-carrier-protein] transferase | Octodecanoyl-ACP + CoA <-> ACP + strcoa | cytosol | 2.3.1.3 | peg_1252 | -
rxn10213: stearoyl-1-acylglycerol-3-phosphate O-acyltransferase | 1-octadecanoyl-sn-glycerol 3-phosphate + strcoa -> CoA + 1,2-dioctadecanoyl-sn-glycerol 3-phosphate | cytosol | 2.3.1.51 | peg_820 | -
rxn09128: Phospholipase A1 (phosphatidate, n-C18:0) (periplasm) | H2O + 1,2-dioctadecanoyl-sn-glycerol 3-phosphate <-> ocdca + 2-octadecanoyl-sn-glycerol 3-phosphate + H+ | cytosol | 3.1.1.32 | peg_398 | -
rxn09149: Phospholipase A2 (phosphatidate, n-C18:0) (periplasm) | H2O + 1,2-dioctadecanoyl-sn-glycerol 3-phosphate <-> 1-octadecanoyl-sn-glycerol 3-phosphate + ocdca + H+ | cytosol | 3.1.1.4 | peg_398 | -
rxn09135: Phospholipase A1 (phosphatidylethanolamine, n-C18:0) (periplasm) | H2O + phosphatidylethanolamine dioctadecanoyl <-> 2-Acyl-sn-glycero-3-phosphoethanolamine (n-C18:0) + ocdca + H+ | cytosol | 3.1.1.32 | peg_398 | -
rxn09142: Phospholipase A1 (phosphatidylglycerol, n-C18:0) (periplasm) | H2O + Phosphatidylglycerol dioctadecanoyl <-> 2-Acyl-sn-glycero-3-phosphoglycerol octadecanoyl + ocdca + H+ | cytosol | 3.1.1.32 | peg_398 | -
rxn09156: Phospholipase A2 (phosphatidylethanolamine, n-C18:0) (periplasm) | H2O + phosphatidylethanolamine dioctadecanoyl <-> L-2-Lysophosphatidylethanolamine + ocdca + 3 H+ | cytosol | 3.1.1.4 | peg_398 | -
rxn09163: Phospholipase A2 (phosphatidylglycerol, n-C18:0) (periplasm) | H2O + Phosphatidylglycerol dioctadecanoyl <-> ocdca + H+ + 1-Acyl-sn-glycero-3-phosphoglycerol octadecanoyl | cytosol | 3.1.1.4 | peg_398 | -
rxn10380: Phospholipase A2 (phosphatidylglycerol, n-C18:0) (periplasm) | H2O + Phosphatidylglycerol dioctadecanoyl <-> ocdca_C18H35O2 + H+ + 1-Acyl-sn-glycero-3-phosphoglycerol octadecanoyl | cytosol | - | peg_398 | -
rxn10379: Phospholipase A2 (phosphatidylethanolamine, n-C18:0) (periplasm) | H2O + phosphatidylethanolamine dioctadecanoyl <-> L-2-Lysophosphatidylethanolamine + ocdca_C18H35O2 + 3 H+ | cytosol | - | peg_398 | -
rxn10378: Phospholipase A2 (phosphatidate, n-C18:0) (periplasm) | H2O + 1,2-dioctadecanoyl-sn-glycerol 3-phosphate <-> 1-octadecanoyl-sn-glycerol 3-phosphate + ocdca_C18H35O2 + H+ | cytosol | - | peg_398 | -
rxn10377: Phospholipase A1 (phosphatidylglycerol, n-C18:0) (periplasm) | H2O + Phosphatidylglycerol dioctadecanoyl <-> 2-Acyl-sn-glycero-3-phosphoglycerol octadecanoyl + ocdca_C18H35O2 + H+ | cytosol | - | peg_398 | -
rxn10376: Phospholipase A1 (phosphatidylethanolamine, n-C18:0) (periplasm) | H2O + phosphatidylethanolamine dioctadecanoyl <-> 2-Acyl-sn-glycero-3-phosphoethanolamine (n-C18:0) + ocdca_C18H35O2 + H+ | cytosol | - | peg_398 | -
rxn10375: Phospholipase A1 (phosphatidate, n-C18:0) (periplasm) | H2O + 1,2-dioctadecanoyl-sn-glycerol 3-phosphate <-> 2-octadecanoyl-sn-glycerol 3-phosphate + ocdca_C18H35O2 + H+ | cytosol | - | peg_398 | -
rxn08088: 1-octadecanoyl-sn-glycerol 3-phosphate O-acyltransferase (n-C18:0) | 1-octadecanoyl-sn-glycerol 3-phosphate + Octadecanoyl-ACP -> 1,2-dioctadecanoyl-sn-glycerol 3-phosphate + ACP | cytosol | 2.3.1.51 | peg_820 | -
rxn05408: 2-methylpropionyl-CoA:[acyl-carrier-protein] transferase | Isobutyryl-CoA + ACP <-> CoA + isobutyryl-ACP | cytosol | 2.3.1.0 | peg_1252 | -
rxn05409: 2-methylpropionyl-ACP:malonyl-[acyl-carrier-protein] C-acyltransferase (decarboxylating) | Malonyl-acyl-carrierprotein- + isobutyryl-ACP + H+ -> CO2 + 4-methyl-3-oxo-pentanoyl-ACP + ACP | cytosol | 2.3.1.0 | peg_475 or peg_742 or peg_632 | -
rxn05410: 4-methyl-3-oxo-pentanoyl-ACP:NADP+ oxidoreductase | 4-methyl-3-oxo-pentanoyl-ACP + NADPH + H+ <-> 4-methyl-3-hydroxy-pentanoyl-ACP + NADP | cytosol | 1.1.1.0 | peg_918 or peg_736 | -
rxn05411: 4-methyl-3-hydroxy-pentanoyl-ACP hydro-lyase | 4-methyl-3-hydroxy-pentanoyl-ACP <-> H2O + 4-methyl-trans-pent-2-enoyl-ACP | cytosol | 4.2.1.0 | peg_1405 | -
rxn05445: 4-methyl-trans-pent-2-enoyl-ACP:NAD+ oxidoreductase (A-specific) | NADH + H+ + 4-methyl-trans-pent-2-enoyl-ACP -> NAD + 4-methyl-pentanoyl-ACP | cytosol | 1.3.1.0 | peg_375 | -
rxn05413: 4-methyl-pentanoyl-ACP:malonyl-[acyl-carrier-protein] C-acyltransferase (decarboxylating) | 4-methyl-pentanoyl-ACP + Malonyl-acyl-carrierprotein- + H+ -> CO2 + 6-methyl-3-oxo-heptanoyl-ACP + ACP | cytosol | 2.3.1.0 | peg_475 or peg_742 or peg_632 | -
rxn05414: 6-methyl-3-oxo-heptanoyl-ACP:NADP+ oxidoreductase | 6-methyl-3-oxo-heptanoyl-ACP + NADPH + H+ <-> NADP + 6-methyl-3-hydroxy-heptanoyl-ACP | cytosol | 1.1.1.0 | peg_918 or peg_736 | -
rxn05415: 6-methyl-3-hydroxy-heptanoyl-ACP hydro-lyase | 6-methyl-3-hydroxy-heptanoyl-ACP <-> H2O + 6-methyl-trans-hept-2-enoyl-ACP | cytosol | 4.2.1.0 | peg_1405 | -
rxn05446: 6-methyl-trans-hept-2-enoyl-ACP:NAD+ oxidoreductase (A-specific) | NADH + 6-methyl-trans-hept-2-enoyl-ACP + H+ -> NAD + 6-methyl-heptanoyl-ACP | cytosol | 1.3.1.0 | peg_375 | -
rxn05417: 6-methyl-heptanoyl-ACP:malonyl-[acyl-carrier-protein] C-acyltransferase (decarboxylating) | 6-methyl-heptanoyl-ACP + Malonyl-acyl-carrierprotein- + H+ -> CO2 + ACP + 8-methyl-3-oxo-nonanoyl-ACP | cytosol | 2.3.1.0 | peg_475 or peg_742 or peg_632 | -
rxn05418: 8-methyl-3-oxo-nonanoyl-ACP:NADP+ oxidoreductase | 8-methyl-3-oxo-nonanoyl-ACP + NADPH + H+ <-> NADP + 8-methyl-3-hydroxy-nonanoyl-ACP | cytosol | 1.1.1.0 | peg_918 or peg_736 | -
rxn05419: 8-methyl-3-hydroxy-nonanoyl-ACP hydro-lyase | 8-methyl-3-hydroxy-nonanoyl-ACP <-> 8-methyl-trans-non-2-enoyl-ACP + H2O | cytosol | 4.2.1.0 | peg_1405 | -
rxn05447: 8-methyl-trans-non-2-enoyl-ACP:NAD+ oxidoreductase (A-specific) | 8-methyl-trans-non-2-enoyl-ACP + NADH + H+ -> NAD + 8-methyl-nonanoyl-ACP | cytosol | 1.3.1.0 | peg_375 | -
rxn05421: 8-methyl-nonanoyl-ACP:malonyl-[acyl-carrier-protein] C-acyltransferase (decarboxylating) | Malonyl-acyl-carrierprotein- + 8-methyl-nonanoyl-ACP + H+ -> CO2 + 10-methyl-3-oxo-undecanoyl-ACP + ACP | cytosol | 2.3.1.0 | peg_475 or peg_742 or peg_632 | -
rxn05422: 10-methyl-3-oxo-undecanoyl-ACP:NADP+ oxidoreductase | 10-methyl-3-oxo-undecanoyl-ACP + NADPH + H+ <-> NADP + 10-methyl-3-hydroxy-undecanoyl-ACP | cytosol | 1.1.1.0 | peg_918 or peg_736 | -
rxn05423: 10-methyl-3-hydroxy-undecanoyl-ACP hydro-lyase | 10-methyl-3-hydroxy-undecanoyl-ACP <-> H2O + 10-methyl-trans-undec-2-enoyl-ACP | cytosol | 4.2.1.0 | peg_1405 | -
rxn05448: 10-methyl-trans-undec-2-enoyl-ACP:NAD+ oxidoreductase (A-specific) | NADH + H+ + 10-methyl-trans-undec-2-enoyl-ACP -> NAD + 10-methyl-undecanoyl-ACP | cytosol | 1.3.1.0 | peg_375 | -
rxn05425: 10-methyl-undecanoyl-ACP:malonyl-[acyl-carrier-protein] C-acyltransferase (decarboxylating) | Malonyl-acyl-carrierprotein- + 10-methyl-undecanoyl-ACP + H+ -> 12-methyl-3-oxo-tridecanoyl-ACP + CO2 + ACP | cytosol | 2.3.1.0 | peg_475 or peg_742 or peg_632 | -
rxn05426: 12-methyl-3-oxo-tridecanoyl-ACP:NADP+ oxidoreductase | 12-methyl-3-oxo-tridecanoyl-ACP + NADPH + H+ <-> NADP + 12-methyl-3-hydroxy-tridecanoyl-ACP | cytosol | 1.1.1.0 | peg_918 or peg_736 | -
rxn05427: 12-methyl-3-hydroxy-tridecanoyl-ACP hydro-lyase | 12-methyl-3-hydroxy-tridecanoyl-ACP <-> H2O + 12-methyl-trans-tridec-2-enoyl-ACP | cytosol | 4.2.1.0 | peg_1405 | -
rxn05449: 12-methyl-trans-tridec-2-enoyl-ACP:NAD+ oxidoreductase (A-specific) | NADH + 12-methyl-trans-tridec-2-enoyl-ACP + H+ -> NAD + 12-methyl-tridecanoyl-ACP | cytosol | 1.3.1.0 | peg_375 | -
rxn05429: 12-methyl-tridecanoyl-ACP:malonyl-[acyl-carrier-protein] C-acyltransferase (decarboxylating) | Malonyl-acyl-carrierprotein- + H+ + 12-methyl-tridecanoyl-ACP -> CO2 + 14-methyl-3-oxo-pentadecanoyl-ACP + ACP | cytosol | 2.3.1.0 | peg_475 or peg_742 or peg_632 | -
rxn05430: 14-methyl-3-oxo-pentadecanoyl-ACP:NADP+ oxidoreductase | 14-methyl-3-oxo-pentadecanoyl-ACP + NADPH + H+ <-> NADP + 14-methyl-3-hydroxy-pentadecanoyl-ACP | cytosol | 1.1.1.0 | peg_918 or peg_736 | -
rxn05431: 14-methyl-3-hydroxy-pentadecanoyl-ACP hydro-lyase | 14-methyl-3-hydroxy-pentadecanoyl-ACP <-> H2O + 14-methyl-trans-pentadec-2-enoyl-ACP | cytosol | 4.2.1.0 | peg_1405 | -
rxn05450: 14-methyl-trans-pentadec-2-enoyl-ACP:NAD+ oxidoreductase (A-specific) | NADH + 14-methyl-trans-pentadec-2-enoyl-ACP + H+ -> NAD + 14-methyl-pentadecanoyl-ACP | cytosol | 1.3.1.0 | peg_375 | -
rxn08299: diacylglycerol kinase (n-C18:0) | ATP + 1,2-Diacyl-sn-glycerol dioctadecanoyl <-> ADP + 1,2-dioctadecanoyl-sn-glycerol 3-phosphate | cytosol | 2.7.1.107 | peg_1388 | -
rxn08311: CDP-diacylglycerol synthetase (n-C18:0) | 1,2-dioctadecanoyl-sn-glycerol 3-phosphate + CTP <-> CDP-1,2-dioctadecanoylglycerol + PPi | cytosol | 2.7.7.41 | peg_401 | -
rxn09113: Phosphatidylglycerol synthase (n-C18:0) | Glycerol-3-phosphate + CDP-1,2-dioctadecanoylglycerol <-> Phosphatidylglycerophosphate dioctadecanoyl + CMP | cytosol | 2.7.8.5 | peg_1065 | -
rxn09106: phosphatidylglycerol phosphate phosphatase (n-C18:0) | H2O + Phosphatidylglycerophosphate dioctadecanoyl -> Phosphatidylglycerol dioctadecanoyl + Phosphate + H+ | cytosol | 3.1.3.27 | peg_1515 | -
rxn09210: Phosphatidylserine syntase (n-C18:0) | L-Serine + CDP-1,2-dioctadecanoylglycerol -> phosphatidylserine dioctadecanoyl + H+ + CMP | cytosol | 2.7.8.8 | peg_101 | -
rxn09202: Phosphatidylserine decarboxylase (n-C18:0) | phosphatidylserine dioctadecanoyl + 2 H+ <-> CO2 + phosphatidylethanolamine dioctadecanoyl | cytosol | 4.1.1.65 | peg_880 | -
rxn09157: Phospholipase A2 (phosphatidylethanolamine, n-C18:1) (periplasm) | H2O + phosphatidylethanolamine dioctadec-11-enoyl <-> L-2-Lysophosphatidylethanolamine + octadecenoate + H+ | cytosol | 3.1.1.4 | peg_398 | -